Bisphenol degradation in Ruminococcus albus (strain ATCC 27210 / DSM 20455 / JCM 14654 / NCDO 2250 / 7)
Subsystem of Path2Models BMID000000141664, a genome-scale metabolic model of Ruminococcus albus (strain ATCC 27210 / DSM 20455 / JCM 14654 / NCDO 2250 / 7). It holds 1 reaction and 1 gene.
The model assigns no subsystems; reactions are grouped by the KEGG pathway of their KEGG reaction, so a group may be only a fragment of its pathway. Arrows are two-way because the pipeline did not curate directions.

1. R06891, EC 1.1.1.-
   H(+) + NADH(2-) + 4'-hydroxyacetophenone <=> 4-(1-hydroxyethyl)phenol + NAD(+)  (intracellular)
   Genes: Rumal_1615